Pathway: Nucleotide excision repair - Bacillus velezensis UCMB5036
KEGG pathway baml03420
Organism: Bacillus velezensis UCMB5036 (Prokaryotes > Bacteria > Bacilli > Bacillus)
Genes are placed on KEGG's reference pathway by orthology. The organism may not use every step.
Class: Genetic Information Processing > Replication and repair

## Genes
  mfd (BAM5036_0058): transcription-repair coupling factor [K03723; EC 5.6.2.4]
  uvrA (BAM5036_3144): excinuclease ABC (subunit A) [K03701]
  uvrB (BAM5036_3145): excinuclease ABC (subunit B) [K03702]
  uvrC (BAM5036_2495): excinuclease ABC (subunit C) [K03703]
  yjcD (BAM5036_1084): putative ATP-dependent DNA helicase [K03657; EC 5.6.2.4]
  pcrA (BAM5036_0622): ATP-dependent DNA helicase [K03657; EC 5.6.2.4]
  helD (BAM5036_2975): DNA 3'-5' helicase IV [K03657; EC 5.6.2.4]
  polA (BAM5036_2553): DNA polymerase I [K02335; EC 2.7.7.7]
  ligA (BAM5036_0623): DNA ligase [K01972; EC 6.5.1.2]
